Pentose and glucuronate interconversions in Cutibacterium acnes HL110PA1
Subsystem of AGORA2 Cutibacterium acnes HL110PA1, a genome-scale metabolic model of Cutibacterium acnes HL110PA1, version 2.01. It holds 18 reactions and 26 genes.

reaction | equation | compartment | EC | gene rule | PMID
D-Arabinonate hydro-lyase | D-Arabinonate <-> 2-Dehydro-3-deoxy-D-xylonate + H2O | cytosol | - | WP_002515783.1 | -
L-arabinose isomerase | L-arabinose <-> L-Ribulose | cytosol | 5.3.1.4 | HMPREF9575_RS04560 or HMPREF9575_RS09005 or HMPREF9575_RS06640 | -
GDP-L-galactose phosphorylase | phosphate + GDP-L-galactose <-> D-galactopyranose 1-phosphate + GDP + H+ | cytosol | - | WP_002522771.1 | -
L-Galactono-1,4-lactone:oxygen 3-oxidoreductase | L-Galactono-1,4-lactone + O2 <-> L-ascorbate + Hydrogen peroxide + H+ | cytosol | - | WP_002547745.1 or WP_002523018.1 | -
D-Galactono-1,4-lactone hydroxyacylhydrolase | gamma-D-Galactonolactone + H2O <-> D-Galactonate + H+ | cytosol | - | WP_002524074.1 | -
ATP:D-galacturonate 1-phosphotransferase | ATP + D-Galacturonate <-> ADP + D-Galacturonate 1-phosphate | cytosol | - | WP_002515978.1 | -
glucuronate isomerase (D-glucuronate) | D-glucuronate <-> D-Fructuronate | cytosol | 5.3.1.12 | HMPREF9575_RS04415 or WP_002519772.1 | -
Mannonate oxidoreductase | D-Mannonate + NAD+ <-> D-Fructuronate + H+ + NADH | cytosol | 1.1.1.57 | HMPREF9575_RS04410 | -
glucuronate isomerase (D-galacturonate) | D-Galacturonate <-> D-Tagaturonate | cytosol | 5.3.1.12 | WP_002519772.1 or HMPREF9575_RS04415 | -
D-mannonate hydrolyase | D-Mannonate -> 2-Dehydro-3-deoxy-D-gluconate + H2O | cytosol | 4.2.1.8 | HMPREF9575_RS04405 or WP_002515832.1 | -
2-dehydro-3-deoxygluconokinase | 2-Dehydro-3-deoxy-D-gluconate + ATP -> 2-Dehydro-3-deoxy-D-gluconate 6-phosphate + ADP + H+ | cytosol | 2.7.1.178, 2.7.1.45 | HMPREF9575_RS06295 | -
L-ribulose-5-phosphate 3-epimerase | L-Ribulose 5-phosphate <-> L-Xylulose 5-phosphate | cytosol | 5.1.3.22, 5.-.-.- | 765077.3.1790_38.peg | -
L-ribulose-phosphate 4-epimerase | L-Ribulose 5-phosphate <-> D-xylulose 5-phosphate(2-) | cytosol | 5.1.3.4 | WP_002515754.1 or WP_002517932.1 or HMPREF9575_RS01515 or HMPREF9575_RS04395 | -
UDP galactose:undecaprenyl-phosphate galactose phosphotransferase | Undecaprenyl phosphate + UDP-D-galactose(2-) <-> alpha-D-Galactosyl-diphosphoundecaprenol + UMP | cytosol | - | HMPREF9575_RS06190 | -
UDP-glucose 4,6-hydro-lyase (UDP-4-dehydro-6-deoxy-D-glucose-forming) | UDPglucose <-> H2O + UDP-4-dehydro-6-deoxy-D-glucose | cytosol | - | HMPREF9575_RS04405 or WP_002515832.1 | -
UDPglucoseNAD+ oxidoreductase | H2O + 2 NAD+ + UDPglucose <-> 3 H+ + 2 NADH + UDP-D-glucuronate | cytosol | 1.1.1.22 | HMPREF9575_RS00195 or WP_002515177.1 | -
UDPglucuronate 4-epimerase | UDP-D-glucuronate <-> UDPgalacturonate | cytosol | - | WP_002526303.1 | -
xylose isomerase | aldehydo-D-xylose <-> D-xylulose | cytosol | 5.3.1.5 | WP_002543294.1 or HMPREF9575_RS09275 | -

Genes: WP_002515783.1, HMPREF9575_RS04560, HMPREF9575_RS09005, HMPREF9575_RS06640, HMPREF9575_RS06295, WP_002522771.1, WP_002547745.1, WP_002523018.1, WP_002524074.1, WP_002515978.1, HMPREF9575_RS04415, WP_002519772.1, HMPREF9575_RS04410, HMPREF9575_RS04405, WP_002515832.1, 765077.3.1790_38.peg, WP_002515754.1, WP_002517932.1, HMPREF9575_RS01515, HMPREF9575_RS04395, HMPREF9575_RS06190, HMPREF9575_RS00195, WP_002515177.1, WP_002526303.1, WP_002543294.1, HMPREF9575_RS09275